Phosphatidylcholine Biosynthesis PC(22:2(13Z,16Z)/24:0) (SMP0080842, PW081858)

Organism: Bos taurus
Category: Metabolite Pathway / Metabolic
Propagated by homology from SMP0014880

Summary:
Phosphatidylcholines (PC) are a class of phospholipids that incorporate a phosphocholine headgroup into a diacylglycerol backbone. They are the most abundant phospholipid in eukaryotic cell membranes and has both structural and signalling roles. In eukaryotes, there exist two phosphatidylcholine biosynthesis pathways: the Kennedy pathway and the methylation pathway. The Kennedy pathway begins with the direct phosphorylation of free choline into phosphocholine followed by conversion into CDP-choline and subsequently phosphatidylcholine. It is the major synthesis route in animals. The methylation pathway involves the 3 successive methylations of phosphatidylethanolamine to form phosphatidylcholine. The first reaction of the Kennedy pathway involves the cytosol-localized enzyme choline/ethanolamine kinase catalyzing the conversion of choline into phosphocholine. Second, choline-phosphate cytidylyltransferase, localized to the endoplasmic reticulum membrane, catalyzes the conversion of phosphocholine to CDP-choline. Last, choline/ethanolaminephosphotransferase catalyzes phosphatidylcholine biosynthesis from CDP-choline. It requires either magnesium or manganese ions as cofactors. A parallel Kennedy pathway forms phosphatidylethanolamine from ethanolamine - the only difference being a different enzyme, ethanolamine-phosphate cytidylyltransferase, catalyzing the second step. Phosphatidylethanolamine is also synthesized from phosphatidylserine in the mitochondrial membrane by phosphatidylserine decarboxylase. Phosphatidylethanolamine funnels into the methylation pathway in which phosphatidylethanolamine N-methyltransferase (PEMT) then catalyzes three sequential N-methylation steps to convert phosphatidylethanolamine to phosphatidylcholine. PEMT uses S-adenosyl-L-methionine as a methyl donor.

Reactions and transport:
1. PS(22:2(13Z,16Z)/24:0) => PE(22:2(13Z,16Z)/24:0) + Carbon dioxide; catalysed by Phosphatidylserine decarboxylase proenzyme, mitochondrial (PISD)
2. Transport: PE(22:2(13Z,16Z)/24:0) [Mitochondrial Inner Membrane] => PE(22:2(13Z,16Z)/24:0) [Mitochondrial membrane]
3. Transport: PE(22:2(13Z,16Z)/24:0) [Endoplasmic Reticulum Membrane] => PE(22:2(13Z,16Z)/24:0) [Mitochondrial membrane]
4. PE(22:2(13Z,16Z)/24:0) + S-Adenosylmethionine => S-Adenosylhomocysteine + PE-NMe(22:2(13Z,16Z)/24:0); catalysed by Phosphatidylethanolamine N-methyltransferase (PEMT)
5. PE-NMe(22:2(13Z,16Z)/24:0) + S-Adenosylmethionine => S-Adenosylhomocysteine + PE-NMe2(22:2(13Z,16Z)/24:0); catalysed by Phosphatidylethanolamine N-methyltransferase (PEMT); EC 2.1.1.71
6. PE-NMe2(22:2(13Z,16Z)/24:0) + S-Adenosylmethionine => S-Adenosylhomocysteine + PC(22:2(13Z,16Z)/24:0); catalysed by Phosphatidylethanolamine N-methyltransferase (PEMT); EC 2.1.1.71
7. Transport: PC(22:2(13Z,16Z)/24:0) [Endoplasmic Reticulum Membrane] => PC(22:2(13Z,16Z)/24:0) [Mitochondrial membrane]
8. Ethanolamine + Adenosine triphosphate => Adenosine diphosphate + Hydrogen Ion + O-Phosphoethanolamine; catalysed by Choline kinase alpha (CHKA); EC 2.7.1.82
9. Cytidine triphosphate + O-Phosphoethanolamine => CDP-Ethanolamine + Pyrophosphate; catalysed by Ethanolamine-phosphate cytidylyltransferase (PCYT2); EC 2.7.7.14
10. CDP-Ethanolamine + DG(22:2(13Z,16Z)/24:0/0:0) => Cytidine monophosphate + PE(22:2(13Z,16Z)/24:0); catalysed by Ethanolaminephosphotransferase 1 (SELENOI)
11. Choline + Adenosine triphosphate => Adenosine diphosphate + Phosphorylcholine; catalysed by Choline kinase alpha (CHKA)
12. Cytidine triphosphate + Phosphorylcholine => CDP-Choline + Pyrophosphate; catalysed by Ethanolamine-phosphate cytidylyltransferase (PCYT2); EC 2.7.7.15
13. CDP-Choline + DG(22:2(13Z,16Z)/24:0/0:0) => Cytidine monophosphate + PC(22:2(13Z,16Z)/24:0) + Hydrogen Ion; catalysed by Ethanolaminephosphotransferase 1 (SELENOI)

Proteins:
Phosphatidylethanolamine N-methyltransferase (PEMT, Q7YRH6); Phosphatidylserine decarboxylase proenzyme, mitochondrial (PISD, Q58DH2); Ethanolamine-phosphate cytidylyltransferase (PCYT2, Q5EA75); Choline kinase alpha (CHKA, F1MI39); Ethanolaminephosphotransferase 1 (SELENOI, Q17QM4)

Metabolites:
Adenosine diphosphate; Adenosine triphosphate; CDP-Choline; CDP-Ethanolamine; Carbon dioxide; Choline; Cytidine monophosphate; Cytidine triphosphate; DG(22:2(13Z,16Z)/24:0/0:0); Ethanolamine; Hydrogen Ion; O-Phosphoethanolamine; PC(22:2(13Z,16Z)/24:0); PE(22:2(13Z,16Z)/24:0); PE-NMe(22:2(13Z,16Z)/24:0); PE-NMe2(22:2(13Z,16Z)/24:0); PS(22:2(13Z,16Z)/24:0); Phosphorylcholine; Pyrophosphate; S-Adenosylhomocysteine; S-Adenosylmethionine

References:
PMID 16305752, PMID 19393038, PMID 6859873